bin3.fa_assembly.RAST.mdl (vicru93/Community-scale-metabolic-modelling-in-AD): Citrate cycle (TCA cycle)
Organism: an organism or community that the file does not name
7 reactions and 16 genes.
The model file names no subsystems; reactions are grouped by the subsystem or pathway that their identifiers have in BiGG, VMH, KEGG or MetaCyc, so a group may be only a fragment of its pathway.

- ATP + Pyruvate + H2CO3 <=> ADP + Phosphate + Oxaloacetate + H+ in the cytosol. Pyruvate:carbon-dioxide ligase (ADP-forming) (EC 6.4.1.1), encoded by bin3.fa_assembly.RAST.CDS.1444_mRNA and bin3.fa_assembly.RAST.CDS.1445_mRNA and bin3.fa_assembly.RAST.CDS.1444 and bin3.fa_assembly.RAST.CDS.1445.
- NAD + L-Malate <=> NADH + Oxaloacetate + H+ in the cytosol. (S)-malate:NAD+ oxidoreductase (EC 1.1.1.299, 1.1.1.37), encoded by bin3.fa_assembly.RAST.CDS.396 and bin3.fa_assembly.RAST.CDS.396_mRNA.
- H2O + Acetyl-CoA + Oxaloacetate => CoA + H+ + Citrate in the cytosol. acetyl-CoA:oxaloacetate C-acetyltransferase (thioester-hydrolysing) (EC 2.3.3.1, 4.1.3.7, 2.3.3.3, 2.3.3.16), encoded by bin3.fa_assembly.RAST.CDS.3411_mRNA and bin3.fa_assembly.RAST.CDS.3411.
- Citrate <=> H2O + cis-Aconitate in the cytosol. citrate hydro-lyase (cis-aconitate-forming) (EC 4.2.1.4, 4.2.1.3), encoded by bin3.fa_assembly.RAST.CDS.3412_mRNA and bin3.fa_assembly.RAST.CDS.3412.
- Isocitrate <=> H2O + cis-Aconitate in the cytosol. isocitrate hydro-lyase (cis-aconitate-forming) (EC 4.2.1.3), encoded by bin3.fa_assembly.RAST.CDS.3412_mRNA and bin3.fa_assembly.RAST.CDS.3412.
- L-Malate <=> H2O + Fumarate in the cytosol. (S)-malate hydro-lyase (fumarate-forming) (EC 4.2.1.2), encoded by bin3.fa_assembly.RAST.CDS.1187.
- CoA + 2-Oxoglutarate + 2 Oxidizedferredoxin => CO2 + H+ + Succinyl-CoA + 2 Reducedferredoxin in the cytosol. 2-oxoglutarate:ferredoxin oxidoreductase (decarboxylating) (EC 1.2.7.3), encoded by bin3.fa_assembly.RAST.CDS.1837 and bin3.fa_assembly.RAST.CDS.2642 and bin3.fa_assembly.RAST.CDS.2641 and bin3.fa_assembly.RAST.CDS.2129 and bin3.fa_assembly.RAST.CDS.2643.